One subsystem of AGORA2 Streptococcus pneumoniae GA16242, a genome-scale metabolic model of Streptococcus pneumoniae GA16242, version 2.01: 11 reactions and 9 genes.

- N6-(1,2-Dicarboxyethyl)-AMP <=> AMP + Fumarate in the cytosol. adenylsuccinate lyase (EC 4.3.2.2), encoded by SPAR39_RS03545.
- (S)-2-[5-Amino-1-(5-phospho-D-ribosyl)imidazole-4-carboxamido]succinate <=> 5-Amino-1-(5-Phospho-D-ribosyl)imidazole-4-carboxamide + Fumarate in the cytosol. adenylosuccinate lyase (EC 4.3.2.2), encoded by SPAR39_RS03545.
- 10-Formyltetrahydrofolate + 5-Amino-1-(5-Phospho-D-ribosyl)imidazole-4-carboxamide <=> 5-Formamido-1-(5-phospho-D-ribosyl)imidazole-4-carboxamide + 5,6,7,8-Tetrahydrofolate in the cytosol. Phosphoribosylaminoimidazolecarboxamide Formyltransferase (EC 2.1.2.3), encoded by 760780.3.66_12.peg.
- H2O + IMP <=> 5-Formamido-1-(5-phospho-D-ribosyl)imidazole-4-carboxamide in the cytosol. IMP Cyclohydrolase (EC 2.1.2.3, 3.5.4.10), encoded by 760780.3.66_12.peg.
- L-glutamine + H2O + 5-Phospho-alpha-D-ribose 1-diphosphate => L-glutamate + Diphosphate + 5-Phospho-beta-D-ribosylamine in the cytosol. Glutamine Phosphoribosyldiphosphate Amidotransferase (EC 2.4.2.14), encoded by 760780.3.62.peg.
- ATP + Glycine + 5-Phospho-beta-D-ribosylamine => ADP + N1-(5-Phospho-D-ribosyl)glycinamide + H+ + phosphate in the cytosol. phosphoribosylglycinamide synthetase (EC 6.3.4.13), encoded by 760780.3.67.peg.
- 10-Formyltetrahydrofolate + N1-(5-Phospho-D-ribosyl)glycinamide => N2-Formyl-N1-(5-phospho-D-ribosyl)glycinamide + H+ + 5,6,7,8-Tetrahydrofolate in the cytosol. phosphoribosylglycinamide formyltransferase, irreversible (EC 2.1.2.2), encoded by 760780.3.64_3.peg.
- ATP + N2-Formyl-N1-(5-phospho-D-ribosyl)glycinamide + L-glutamine + H2O => ADP + 2-(Formamido)-N1-(5-phospho-D-ribosyl)acetamidine + L-glutamate + H+ + phosphate in the cytosol. Phosphoribosylformylglycinamidine Synthase (EC 6.3.5.3), encoded by 760780.3.61_5_6.peg or 760780.3.61_5_6.peg.
- ATP + 2-(Formamido)-N1-(5-phospho-D-ribosyl)acetamidine => ADP + 5-amino-1-(5-phospho-D-ribosyl)imidazole + 2 H+ + phosphate in the cytosol. phosphoribosylaminoimidazole synthase (EC 6.3.3.1), encoded by 760780.3.63_8.peg.
- 5-amino-1-(5-phospho-D-ribosyl)imidazole + ATP + Bicarbonate => 5-amino-1-(5-phospho-D-ribosyl)imidazole-4-carboxylate + ADP + H+ + phosphate in the cytosol. Phosphoribosylaminoimidazole carboxylase (EC 4.1.1.21), encoded by 760780.3.70_9.peg.
- 5-amino-1-(5-phospho-D-ribosyl)imidazole-4-carboxylate + L-aspartate + ATP => (S)-2-[5-Amino-1-(5-phospho-D-ribosyl)imidazole-4-carboxamido]succinate + ADP + H+ + phosphate in the cytosol. phosphoribosylaminoimidazolesuccinocarboxamide synthase (EC 6.3.2.6), encoded by 760780.3.60_10.peg.

Subsystem: Purine synthesis